AGORA2 Staphylococcus aureus subsp aureus VRS11a: Fatty acid synthesis
Organism: Staphylococcus aureus subsp aureus VRS11a
124 reactions and 11 genes.

reaction | equation | compartment | EC | gene rule | PMID
3OAS2M3: 2-methylpropionyl-ACPmalonyl-[acyl-carrier-protein] C-acyltransferase (decarboxylating) | 2-methylpropionyl-ACP,isobutyryl-ACP + H+ + Malonyl-[acyl-carrier protein] → 4-methyl-3-oxo-pentanoyl-ACP + acyl carrier protein + CO2 | cytosol | 2.3.1.41 | MQU_RS10195 and MQU_RS10190 | -
3OAR4M5: 4-methyl-3-oxo-pentanoyl-ACPNADP+ oxidoreductase | 4-methyl-3-oxo-pentanoyl-ACP + H+ + NADPH ⇌ 4-methyl-3-hydroxy-pentanoyl-ACP + NADP+ | cytosol | 1.1.1.100 | MQU_RS11405 | -
3OAS3M4: 3-methylbutanoyl-ACPmalonyl-[acyl-carrier-protein] C-acyltransferase (decarboxylating) | 3-methylbutanoyl-ACP,isovaleryl-ACP + H+ + Malonyl-[acyl-carrier protein] → 5-methyl-3-oxo-hexanoyl-ACP + acyl carrier protein + CO2 | cytosol | 2.3.1.41 | MQU_RS10190 and MQU_RS10195 | -
3OAR5M6: 5-methyl-3-oxo-hexanoyl-ACPNADP+ oxidoreductase | 5-methyl-3-oxo-hexanoyl-ACP + H+ + NADPH ⇌ 5-methyl-3-hydroxy-hexanoyl-ACP + NADP+ | cytosol | 1.1.1.100 | MQU_RS11405 | -
3HAD5M6: 5-methyl-3-hydroxy-hexanoyl-ACP hydro-lyase | 5-methyl-3-hydroxy-hexanoyl-ACP → 5-methyl-trans-hex-2-enoyl-ACP + H2O | cytosol | 4.2.1.59 | - | -
EAR5M6x: 5-methyl-trans-hex-2-enoyl-ACPNAD+ oxidoreductase (A-specific) | 5-methyl-trans-hex-2-enoyl-ACP + H+ + NADH → 5-methyl-hexanoyl-ACP + NAD+ | cytosol | 1.3.1.9 | MQU_RS10325 | -
3OAS5M6: 5-methyl-hexanoyl-ACPmalonyl-[acyl-carrier-protein] C-acyltransferase (decarboxylating) | 5-methyl-hexanoyl-ACP + H+ + Malonyl-[acyl-carrier protein] → 7-methyl-3-oxo-octanoyl-ACP + acyl carrier protein + CO2 | cytosol | 2.3.1.41 | MQU_RS10190 and MQU_RS10195 | -
3OAR7M8: 7-methyl-3-oxo-octanoyl-ACPNADP+ oxidoreductase | 7-methyl-3-oxo-octanoyl-ACP + H+ + NADPH ⇌ 7-methyl-3-hydroxy-octanoyl-ACP + NADP+ | cytosol | 1.1.1.100 | MQU_RS11405 | -
3HAD7M8: 7-methyl-3-hydroxy-octanoyl-ACP hydro-lyase | 7-methyl-3-hydroxy-octanoyl-ACP → 7-methyl-trans-oct-2-enoyl-ACP + H2O | cytosol | 4.2.1.59 | - | -
EAR7M8x: 7-methyl-trans-oct-2-enoyl-ACPNAD+ oxidoreductase (A-specific) | 7-methyl-trans-oct-2-enoyl-ACP + H+ + NADH → 7-methyl-octanoyl-ACP + NAD+ | cytosol | 1.3.1.9 | MQU_RS10325 | -
3OAS7M8: 7-methyl-octanoyl-ACPmalonyl-[acyl-carrier-protein] C-acyltransferase (decarboxylating) | 7-methyl-octanoyl-ACP + H+ + Malonyl-[acyl-carrier protein] → 9-methyl-3-oxo-decanoyl-ACP + acyl carrier protein + CO2 | cytosol | 2.3.1.41 | MQU_RS10195 and MQU_RS10190 | -
3OAR9M10: 9-methyl-3-oxo-decanoyl-ACPNADP+ oxidoreductase | 9-methyl-3-oxo-decanoyl-ACP + H+ + NADPH ⇌ 9-methyl-3-hydroxy-decanoyl-ACP + NADP+ | cytosol | 1.1.1.100 | MQU_RS11405 | -
3HAD9M10: 9-methyl-3-hydroxy-decanoyl-ACP hydro-lyase | 9-methyl-3-hydroxy-decanoyl-ACP → 9-methyl-trans-dec-2-enoyl-ACP + H2O | cytosol | 4.2.1.59 | - | -
EAR9M10x: 9-methyl-trans-dec-2-enoyl-ACPNAD+ oxidoreductase (A-specific) | 9-methyl-trans-dec-2-enoyl-ACP + H+ + NADH → 9-methyl-decanoyl-ACP + NAD+ | cytosol | 1.3.1.9 | MQU_RS10325 | -
3OAS9M10: 9-methyl-decanoyl-ACPmalonyl-[acyl-carrier-protein] C-acyltransferase (decarboxylating) | 9-methyl-decanoyl-ACP + H+ + Malonyl-[acyl-carrier protein] → 11-methyl-3-oxo-dodecanoyl-ACP + acyl carrier protein + CO2 | cytosol | 2.3.1.41 | MQU_RS10190 and MQU_RS10195 | -
3OAR11M12: 11-methyl-3-oxo-dodecanoyl-ACPNADP+ oxidoreductase | 11-methyl-3-oxo-dodecanoyl-ACP + H+ + NADPH ⇌ 11-methyl-3-hydroxy-dodecanoyl-ACP + NADP+ | cytosol | 1.1.1.100 | MQU_RS11405 | -
3HAD11M12: 11-methyl-3-hydroxy-dodecanoyl-ACP hydro-lyase | 11-methyl-3-hydroxy-dodecanoyl-ACP → 11-methyl-trans-dodec-2-enoyl-ACP + H2O | cytosol | 4.2.1.59 | - | -
EAR11M12x: 11-methyl-trans-dodec-2-enoyl-ACPNAD+ oxidoreductase (A-specific) | 11-methyl-trans-dodec-2-enoyl-ACP + H+ + NADH → 11-methyl-dodecanoyl-ACP + NAD+ | cytosol | 1.3.1.9 | MQU_RS10325 | -
3OAS11M12: 11-methyl-dodecanoyl-ACPmalonyl-[acyl-carrier-protein] C-acyltransferase (decarboxylating) | 11-methyl-dodecanoyl-ACP + H+ + Malonyl-[acyl-carrier protein] → 13-methyl-3-oxo-tetra-decanoyl-ACP + acyl carrier protein + CO2 | cytosol | 2.3.1.41 | MQU_RS10195 and MQU_RS10190 | -
3OAR13M14: 13-methyl-3-oxo-tetra-decanoyl-ACPNADP+ oxidoreductase | 13-methyl-3-oxo-tetra-decanoyl-ACP + H+ + NADPH ⇌ 13-methyl-3-hydroxy-tetra-decanoyl-ACP + NADP+ | cytosol | 1.1.1.100 | MQU_RS11405 | -
3HAD13M14: 13-methyl-3-hydroxy-tetra-decanoyl-ACP hydro-lyase | 13-methyl-3-hydroxy-tetra-decanoyl-ACP → 13-methyl-trans-tetra-dec-2-enoyl-ACP + H2O | cytosol | 4.2.1.59 | - | -
EAR13M14x: 13-methyl-trans-tetra-dec-2-enoyl-ACPNAD+ oxidoreductase (A-specific) | 13-methyl-trans-tetra-dec-2-enoyl-ACP + H+ + NADH → 13-methyl-tetra-decanoyl-ACP + NAD+ | cytosol | 1.3.1.9 | MQU_RS10325 | -
3OAS13M14: 13-methyl-tetra-decanoyl-ACPmalonyl-[acyl-carrier-protein] C-acyltransferase (decarboxylating) | 13-methyl-tetra-decanoyl-ACP + H+ + Malonyl-[acyl-carrier protein] → 15-methyl-3-oxo-hexa-decanoyl-ACP + acyl carrier protein + CO2 | cytosol | 2.3.1.41 | MQU_RS10190 and MQU_RS10195 | -
3OAR15M16: 15-methyl-3-oxo-hexa-decanoyl-ACPNADP+ oxidoreductase | 15-methyl-3-oxo-hexa-decanoyl-ACP + H+ + NADPH ⇌ 15-methyl-3-hydroxy-hexa-decanoyl-ACP + NADP+ | cytosol | 1.1.1.100 | MQU_RS11405 | -
3HAD15M16: 15-methyl-3-hydroxy-hexa-decanoyl-ACP hydro-lyase | 15-methyl-3-hydroxy-hexa-decanoyl-ACP → 15-methyl-trans-hexa-dec-2-enoyl-ACP + H2O | cytosol | 4.2.1.59 | - | -
EAR15M16x: 15-methyl-trans-hexa-dec-2-enoyl-ACPNAD+ oxidoreductase (A-specific) | 15-methyl-trans-hexa-dec-2-enoyl-ACP + H+ + NADH → 15-methyl-hexa-decanoyl-ACP + NAD+ | cytosol | 1.3.1.9 | MQU_RS10325 | -
3OAS4M3O6: 4-methyl-3-oxo-hexanoyl-ACPmalonyl-[acyl-carrier-protein] C-acyltransferase (decarboxylating) | 2-methylbutanoyl-ACP,2-methylbutyryl-ACP + H+ + Malonyl-[acyl-carrier protein] → 4-methyl-3-oxo-hexanoyl-ACP + acyl carrier protein + CO2 | cytosol | 2.3.1.41 | MQU_RS10190 and MQU_RS10195 | -
3OAR4M6: 4-methyl-3-oxo-hexanoyl-ACPNADP+ oxidoreductase | 4-methyl-3-oxo-hexanoyl-ACP + H+ + NADPH ⇌ 4-methyl-3-hydroxy-hexanoyl-ACP + NADP+ | cytosol | 1.1.1.100 | MQU_RS11405 | -
3HAD4M6: 4-methyl-3-hydroxy-hexanoyl-ACP hydro-lyase | 4-methyl-3-hydroxy-hexanoyl-ACP → 4-methyl-trans-hex-2-enoyl-ACP + H2O | cytosol | 4.2.1.59 | - | -
EAR4M6x: 4-methyl-trans-hex-2-enoyl-ACPNAD+ oxidoreductase (A-specific) | 4-methyl-trans-hex-2-enoyl-ACP + H+ + NADH → 4-methyl-hexanoyl-ACP + NAD+ | cytosol | 1.3.1.9 | MQU_RS10325 | -
3OAS4M6: 4-methyl-hexanoyl-ACPmalonyl-[acyl-carrier-protein] C-acyltransferase (decarboxylating) | 4-methyl-hexanoyl-ACP + H+ + Malonyl-[acyl-carrier protein] → 6-methyl-3-oxo-octanoyl-ACP + acyl carrier protein + CO2 | cytosol | 2.3.1.41 | MQU_RS10190 and MQU_RS10195 | -
3OAR6M8: 6-methyl-3-oxo-octanoyl-ACPNADP+ oxidoreductase | 6-methyl-3-oxo-octanoyl-ACP + H+ + NADPH ⇌ 6-methyl-3-hydroxy-octanoyl-ACP + NADP+ | cytosol | 1.1.1.100 | MQU_RS11405 | -
3HAD6M8: 6-methyl-3-hydroxy-octanoyl-ACP hydro-lyase | 6-methyl-3-hydroxy-octanoyl-ACP → 6-methyl-trans-oct-2-enoyl-ACP + H2O | cytosol | 4.2.1.59 | - | -
EAR6M8x: 6-methyl-trans-oct-2-enoyl-ACPNAD+ oxidoreductase (A-specific) | 6-methyl-trans-oct-2-enoyl-ACP + H+ + NADH → 6-methyl-octanoyl-ACP + NAD+ | cytosol | 1.3.1.9 | MQU_RS10325 | -
3OAS6M8: 6-methyl-octanoyl-ACPmalonyl-[acyl-carrier-protein] C-acyltransferase (decarboxylating) | 6-methyl-octanoyl-ACP + H+ + Malonyl-[acyl-carrier protein] → 8-methyl-3-oxo-decanoyl-ACP + acyl carrier protein + CO2 | cytosol | 2.3.1.41 | MQU_RS10195 and MQU_RS10190 | -
3OAR8M10: 8-methyl-3-oxo-decanoyl-ACPNADP+ oxidoreductase | 8-methyl-3-oxo-decanoyl-ACP + H+ + NADPH ⇌ 8-methyl-3-hydroxy-decanoyl-ACP + NADP+ | cytosol | 1.1.1.100 | MQU_RS11405 | -
3HAD8M10: 8-methyl-3-hydroxy-decanoyl-ACP hydro-lyase | 8-methyl-3-hydroxy-decanoyl-ACP → 8-methyl-trans-dec-2-enoyl-ACP + H2O | cytosol | 4.2.1.59 | - | -
EAR8M10x: 8-methyl-trans-dec-2-enoyl-ACPNAD+ oxidoreductase (A-specific) | 8-methyl-trans-dec-2-enoyl-ACP + H+ + NADH → 8-methyl-decanoyl-ACP + NAD+ | cytosol | 1.3.1.9 | MQU_RS10325 | -
3OAS8M10: 8-methyl-decanoyl-ACPmalonyl-[acyl-carrier-protein] C-acyltransferase (decarboxylating) | 8-methyl-decanoyl-ACP + H+ + Malonyl-[acyl-carrier protein] → 10-methyl-3-oxo-dodecanoyl-ACP + acyl carrier protein + CO2 | cytosol | 2.3.1.41 | MQU_RS10190 and MQU_RS10195 | -
3OAR10M12: 10-methyl-3-oxo-dodecanoyl-ACPNADP+ oxidoreductase | 10-methyl-3-oxo-dodecanoyl-ACP + H+ + NADPH ⇌ 10-methyl-3-hydroxy-dodecanoyl-ACP + NADP+ | cytosol | 1.1.1.100 | MQU_RS11405 | -
3HAD10M12: 10-methyl-3-hydroxy-dodecanoyl-ACP hydro-lyase | 10-methyl-3-hydroxy-dodecanoyl-ACP → 10-methyl-trans-dodec-2-enoyl-ACP + H2O | cytosol | 4.2.1.59 | - | -
EAR10M12x: 10-methyl-trans-dodec-2-enoyl-ACPNAD+ oxidoreductase (A-specific) | 10-methyl-trans-dodec-2-enoyl-ACP + H+ + NADH → 10-methyl-dodecanoyl-ACP + NAD+ | cytosol | 1.3.1.9 | MQU_RS10325 | -
3OAS10M12: 10-methyl-dodecanoyl-ACPmalonyl-[acyl-carrier-protein] C-acyltransferase (decarboxylating) | 10-methyl-dodecanoyl-ACP + H+ + Malonyl-[acyl-carrier protein] → 12-methyl-3-oxo-tetra-decanoyl-ACP + acyl carrier protein + CO2 | cytosol | 2.3.1.41 | MQU_RS10190 and MQU_RS10195 | -
3OAR12M14: 12-methyl-3-oxo-tetra-decanoyl-ACPNADP+ oxidoreductase | 12-methyl-3-oxo-tetra-decanoyl-ACP + H+ + NADPH ⇌ 12-methyl-3-hydroxy-tetra-decanoyl-ACP + NADP+ | cytosol | 1.1.1.100 | MQU_RS11405 | -
3HAD12M14: 12-methyl-3-hydroxy-tetra-decanoyl-ACP hydro-lyase | 12-methyl-3-hydroxy-tetra-decanoyl-ACP → 12-methyl-trans-tetra-dec-2-enoyl-ACP + H2O | cytosol | 4.2.1.59 | - | -
EAR12M14x: 12-methyl-trans-tetra-dec-2-enoyl-ACPNAD+ oxidoreductase (A-specific) | 12-methyl-trans-tetra-dec-2-enoyl-ACP + H+ + NADH → 12-methyl-tetra-decanoyl-ACP + NAD+ | cytosol | 1.3.1.9 | MQU_RS10325 | -
3OAS12M14: 12-methyl-tetra-decanoyl-ACPmalonyl-[acyl-carrier-protein] C-acyltransferase (decarboxylating) | 12-methyl-tetra-decanoyl-ACP + H+ + Malonyl-[acyl-carrier protein] → 14-methyl-3-oxo-hexa-decanoyl-ACP + acyl carrier protein + CO2 | cytosol | 2.3.1.41 | MQU_RS10195 and MQU_RS10190 | -
3OAR14M16: 14-methyl-3-oxo-hexa-decanoyl-ACPNADP+ oxidoreductase | 14-methyl-3-oxo-hexa-decanoyl-ACP + H+ + NADPH ⇌ 14-methyl-3-hydroxy-hexa-decanoyl-ACP + NADP+ | cytosol | 1.1.1.100 | MQU_RS11405 | -
3HAD14M16: 14-methyl-3-hydroxy-hexa-decanoyl-ACP hydro-lyase | 14-methyl-3-hydroxy-hexa-decanoyl-ACP → 14-methyl-trans-hexa-dec-2-enoyl-ACP + H2O | cytosol | 4.2.1.59 | - | -
EAR14M16x: 14-methyl-trans-hexa-dec-2-enoyl-ACPNAD+ oxidoreductase (A-specific) | 14-methyl-trans-hexa-dec-2-enoyl-ACP + H+ + NADH → 14-methyl-hexa-decanoyl-ACP + NAD+ | cytosol | 1.3.1.9 | MQU_RS10325 | -
ACOAD3rev: acyl-CoA dehydrogenase (octanoyl-CoA), reversed | H+ + NADH + trans-Oct-2-enoyl-CoA → NAD+ + Octanoyl-CoA (n-C8:0CoA) | cytosol | 1.3.8.7, 1.3.8.8 | MQU_RS06410 or MQU_RS16650 | -
ACOAD4rev: acyl-CoA dehydrogenase (decanoyl-CoA), reversed | trans-Dec-2-enoyl-CoA + H+ + NADH → Decanoyl-CoA (n-C10:0CoA) + NAD+ | cytosol | 1.3.8.7, 1.3.8.8 | MQU_RS06410 or MQU_RS16650 | -
ACOAD5rev: acyl-CoA dehydrogenase (dodecanoyl-CoA), reversed | trans-Dodec-2-enoyl-CoA + H+ + NADH → Dodecanoyl-CoA (n-C12:0CoA) + NAD+ | cytosol | 1.3.8.7, 1.3.8.8 | MQU_RS06410 or MQU_RS16650 | -
ACOAD6rev: acyl-CoA dehydrogenase (tetradecanoyl-CoA), reversed | H+ + NADH + trans-Tetradec-2-enoyl-CoA → NAD+ + Tetradecanoyl-CoA (n-C14:0CoA) | cytosol | 1.3.8.7, 1.3.8.8 | MQU_RS06410 or MQU_RS16650 | -
ACOAD7i: acyl-CoA dehydrogenase (hexadecanoyl-CoA), irreversible | H+ + trans-Hexadec-2-enoyl-CoA + NADH → NAD+ + Palmitoyl-CoA (n-C16:0CoA) | cytosol | 1.3.8.7, 1.3.8.8 | MQU_RS16650 or MQU_RS06410 | -
EAR10M11x: 10-methyl-trans-undec-2-enoyl-ACPNAD+ oxidoreductase (A-specific) | 10-methyl-trans-undec-2-enoyl-ACP + H+ + NADH → 10-methyl-undecanoyl-ACP + NAD+ | cytosol | 1.3.1.9 | MQU_RS10325 | -
3OAS10M11: 10-methyl-undecanoyl-ACPmalonyl-[acyl-carrier-protein] C-acyltransferase (decarboxylating) | 10-methyl-undecanoyl-ACP + H+ + Malonyl-[acyl-carrier protein] → 12-methyl-3-oxo-tridecanoyl-ACP + acyl carrier protein + CO2 | cytosol | 2.3.1.41 | MQU_RS10190 and MQU_RS10195 | -
3OAR12M13: 12-methyl-3-oxo-tridecanoyl-ACPNADP+ oxidoreductase | 12-methyl-3-oxo-tridecanoyl-ACP + H+ + NADPH ⇌ 12-methyl-3-hydroxy-tridecanoyl-ACP + NADP+ | cytosol | 1.1.1.100 | MQU_RS11405 | -
EAR12M13x: 12-methyl-trans-tridec-2-enoyl-ACPNAD+ oxidoreductase (A-specific) | 12-methyl-trans-tridec-2-enoyl-ACP + H+ + NADH → 12-methyl-tridecanoyl-ACP + NAD+ | cytosol | 1.3.1.9 | MQU_RS10325 | -
3OAS12M13: 12-methyl-tridecanoyl-ACPmalonyl-[acyl-carrier-protein] C-acyltransferase (decarboxylating) | 12-methyl-tridecanoyl-ACP + H+ + Malonyl-[acyl-carrier protein] → 14-methyl-3-oxo-pentadecanoyl-ACP + acyl carrier protein + CO2 | cytosol | 2.3.1.41 | MQU_RS10190 and MQU_RS10195 | -
3OAR14M15: 14-methyl-3-oxo-pentadecanoyl-ACPNADP+ oxidoreductase | 14-methyl-3-oxo-pentadecanoyl-ACP + H+ + NADPH ⇌ 14-methyl-3-hydroxy-pentadecanoyl-ACP + NADP+ | cytosol | 1.1.1.100 | MQU_RS11405 | -
EAR14M15x: 14-methyl-trans-pentadec-2-enoyl-ACPNAD+ oxidoreductase (A-specific) | 14-methyl-trans-pentadec-2-enoyl-ACP + H+ + NADH → 14-methyl-pentadecanoyl-ACP + NAD+ | cytosol | 1.3.1.9 | MQU_RS10325 | -
EAR4M5x: 4-methyl-trans-pent-2-enoyl-ACPNAD+ oxidoreductase (A-specific) | 4-methyl-trans-pent-2-enoyl-ACP + H+ + NADH → 4-methyl-pentanoyl-ACP + NAD+ | cytosol | 1.3.1.9 | MQU_RS10325 | -
3OAS4M5: 4-methyl-pentanoyl-ACPmalonyl-[acyl-carrier-protein] C-acyltransferase (decarboxylating) | 4-methyl-pentanoyl-ACP + H+ + Malonyl-[acyl-carrier protein] → 6-methyl-3-oxo-heptanoyl-ACP + acyl carrier protein + CO2 | cytosol | 2.3.1.41 | MQU_RS10190 and MQU_RS10195 | -
3OAR6M7: 6-methyl-3-oxo-heptanoyl-ACPNADP+ oxidoreductase | 6-methyl-3-oxo-heptanoyl-ACP + H+ + NADPH ⇌ 6-methyl-3-hydroxy-heptanoyl-ACP + NADP+ | cytosol | 1.1.1.100 | MQU_RS11405 | -
EAR6M7x: 6-methyl-trans-hept-2-enoyl-ACPNAD+ oxidoreductase (A-specific) | 6-methyl-trans-hept-2-enoyl-ACP + H+ + NADH → 6-methyl-heptanoyl-ACP + NAD+ | cytosol | 1.3.1.9 | MQU_RS10325 | -
3OAS6M7: 6-methyl-heptanoyl-ACPmalonyl-[acyl-carrier-protein] C-acyltransferase (decarboxylating) | 6-methyl-heptanoyl-ACP + H+ + Malonyl-[acyl-carrier protein] → 8-methyl-3-oxo-nonanoyl-ACP + acyl carrier protein + CO2 | cytosol | 2.3.1.41 | MQU_RS10190 and MQU_RS10195 | -
3OAR8M9: 8-methyl-3-oxo-nonanoyl-ACPNADP+ oxidoreductase | 8-methyl-3-oxo-nonanoyl-ACP + H+ + NADPH ⇌ 8-methyl-3-hydroxy-nonanoyl-ACP + NADP+ | cytosol | 1.1.1.100 | MQU_RS11405 | -
EAR8M9x: 8-methyl-trans-non-2-enoyl-ACPNAD+ oxidoreductase (A-specific) | 8-methyl-trans-non-2-enoyl-ACP + H+ + NADH → 8-methyl-nonanoyl-ACP + NAD+ | cytosol | 1.3.1.9 | MQU_RS10325 | -
3OAS8M9: 8-methyl-nonanoyl-ACPmalonyl-[acyl-carrier-protein] C-acyltransferase (decarboxylating) | 8-methyl-nonanoyl-ACP + H+ + Malonyl-[acyl-carrier protein] → 10-methyl-3-oxo-undecanoyl-ACP + acyl carrier protein + CO2 | cytosol | 2.3.1.41 | MQU_RS10195 and MQU_RS10190 | -
3OAR10M11: 10-methyl-3-oxo-undecanoyl-ACPNADP+ oxidoreductase | 10-methyl-3-oxo-undecanoyl-ACP + H+ + NADPH ⇌ 10-methyl-3-hydroxy-undecanoyl-ACP + NADP+ | cytosol | 1.1.1.100 | MQU_RS11405 | -
ECOAH9: 2-Methylprop-2-enoyl-CoA (2-Methylbut-2-enoyl-CoA) | 2-methylcrotonoyl-CoA(4-) + H2O ⇌ (2S,3S)-3-hydroxy-2-methylbutanoyl-CoA(4-) | cytosol | 4.2.1.17 | MQU_RS06685 | -
HACD9: 3-hydroxyacyl-CoA dehydrogenase (2-Methylacetoacetyl-CoA) | (2S,3S)-3-hydroxy-2-methylbutanoyl-CoA(4-) + NAD+ ⇌ 2-methylacetoacetyl-CoA(4-) + H+ + NADH | cytosol | 1.1.1.35 | (MQU_RS06685 or MQU_RS16955) and MQU_RS06685 | -
FACOAL140i: Fatty-Acid- Coenzyme A Ligase (Tetradecanoate) | ATP + CoA + tetradecanoate (n-C14:0) → AMP + Diphosphate + Tetradecanoyl-CoA (n-C14:0CoA) | cytosol | 6.2.1.3 | MQU_RS06430 or MQU_RS08310 or MQU_RS06695 | -
FACOAL160i: C160 Fatty Acid Activation | ATP + CoA + Hexadecanoate (n-C16:0) → AMP + Palmitoyl-CoA (n-C16:0CoA) + Diphosphate | cytosol | 6.2.1.3 | MQU_RS06695 or MQU_RS08310 or MQU_RS06430 | -
FACOAL161: Fatty-Acid- Coenzyme A Ligase (Hexadecenoate) | ATP + CoA + Hexadecenoate (n-C16:1) ⇌ AMP + Hexadecenoyl-CoA (n-C16:1CoA) + Diphosphate | cytosol | - | MQU_RS06430 or MQU_RS08310 or MQU_RS06695 | -
FACOAL180i: C180 Fatty Acid Activation | ATP + CoA + octadecanoate (n-C18:0) → AMP + Diphosphate + Stearoyl-CoA (n-C18:0CoA) | cytosol | 6.2.1.3 | MQU_RS06430 or MQU_RS06695 or MQU_RS08310 | -
FACOAL181i: C181 Fatty Acid Activation | ATP + CoA + octadecenoate (n-C18:1) → AMP + Octadecenoyl-CoA (n-C18:1CoA) + Diphosphate | cytosol | 6.2.1.3 | MQU_RS06430 or MQU_RS08310 or MQU_RS06695 | -
FACOALAI15: fatty-acid--CoA ligase (ANTEISO15) | ATP + CoA + Fatty acid (Anteiso-C15:0) ⇌ fa4coa,Anteiso-C15:0 CoA Anteisopentadecanoyl-CoA + AMP + Diphosphate | cytosol | 6.2.1.3 | MQU_RS06430 or MQU_RS06695 or MQU_RS08310 | -
FACOALAI17: fatty-acid--CoA ligase (ANTEISO17) | ATP + CoA + Fatty acid (Anteiso-C17:0) ⇌ fa12coa,Anteiso-C17:0 CoA Anteisoheptadecanoyl-CoA + AMP + Diphosphate | cytosol | 6.2.1.3 | MQU_RS06695 or MQU_RS08310 or MQU_RS06430 | -
FACOALI14: fatty-acid--CoA ligase (ISO14) | ATP + CoA + Fatty acid (Iso-C14:0) ⇌ AMP + fa1coa,Iso-C14:0 CoA Isotetradecanoyl-CoA + Diphosphate | cytosol | 6.2.1.3 | MQU_RS06430 or MQU_RS06695 or MQU_RS08310 | -
FACOALI15: fatty-acid--CoA ligase (ISO15) | ATP + CoA + Fatty acid (Iso-C15:0) ⇌ AMP + fa3coa,Iso-C15:0 CoA Isopentadecanoyl-CoA + Diphosphate | cytosol | 6.2.1.3 | MQU_RS08310 or MQU_RS06695 or MQU_RS06430 | -
FACOALI16: fatty-acid--CoA ligase (ISO16) | ATP + CoA + Fatty acid (iso-C16:0) ⇌ AMP + fa6coa,Iso-C16:0 CoA Isohexadecanoyl-CoA + Diphosphate | cytosol | 6.2.1.3 | MQU_RS06430 or MQU_RS06695 or MQU_RS08310 | -
FACOALI17: fatty-acid--CoA ligase (ISO17) | ATP + CoA + Fatty acid (Iso-C17:0) ⇌ AMP + fa11coa, Iso-C17:0 CoA Isoheptadecanoyl-CoA + Diphosphate | cytosol | 6.2.1.3 | MQU_RS06695 or MQU_RS08310 or MQU_RS06430 | -
HACD1: 3-hydroxyacyl-CoA dehydrogenase (acetoacetyl-CoA) | Acetoacetyl-CoA + H+ + NADH ⇌ (S)-3-hydroxybutanoyl-CoA(4-) + NAD+ | cytosol | 1.1.1.35 | MQU_RS06685 and (MQU_RS16955 or MQU_RS06685) | -
HACD2: 3-hydroxyacyl-CoA dehydrogenase (3-oxohexanoyl-CoA) | 3-Oxohexanoyl-CoA + H+ + NADH ⇌ (S)-3-Hydroxyhexanoyl-CoA + NAD+ | cytosol | 1.1.1.35 | (MQU_RS06685 or MQU_RS16955) and MQU_RS06685 | -
HACD3: 3-hydroxyacyl-CoA dehydrogenase (3-oxooctanoyl-CoA) | 3-Oxooctanoyl-CoA + H+ + NADH ⇌ (S)-3-Hydroxyoctanoyl-CoA + NAD+ | cytosol | 1.1.1.35 | (MQU_RS16955 or MQU_RS06685) and MQU_RS06685 | -
HACD4: 3-hydroxyacyl-CoA dehydrogenase (3-oxodecanoyl-CoA) | 3-Oxodecanoyl-CoA + H+ + NADH ⇌ (S)-3-Hydroxydecanoyl-CoA + NAD+ | cytosol | 1.1.1.35 | (MQU_RS16955 or MQU_RS06685) and MQU_RS06685 | -
HACD5: 3-hydroxyacyl-CoA dehydrogenase (3-oxododecanoyl-CoA) | 3-Oxododecanoyl-CoA + H+ + NADH ⇌ (S)-3-Hydroxydodecanoyl-CoA + NAD+ | cytosol | 1.1.1.35 | MQU_RS06685 and (MQU_RS06685 or MQU_RS16955) | -
HACD6: 3-hydroxyacyl-CoA dehydrogenase (3-oxotetradecanoyl-CoA) | 3-Oxotetradecanoyl-CoA + H+ + NADH ⇌ (S)-3-Hydroxytetradecanoyl-CoA + NAD+ | cytosol | 1.1.1.35 | MQU_RS06685 and (MQU_RS16955 or MQU_RS06685) | -
HACD7: 3-hydroxyacyl-CoA dehydrogenase (3-oxohexadecanoyl-CoA) | 3-oxopalmitoyl-CoA(4-) + H+ + NADH ⇌ (S)-3-Hydroxyhexadecanoyl-CoA + NAD+ | cytosol | 1.1.1.35 | (MQU_RS16955 or MQU_RS06685) and MQU_RS06685 | -
HADPCOADH3: 3-hydroxyadipyl-CoA dehydrogenase (NADH) | (3S)-3-Hydroxyadipyl-CoA + NAD+ → H+ + NADH + 3-Oxoadipyl-CoA | cytosol | 1.1.1.35 | MQU_RS06685 and (MQU_RS16955 or MQU_RS06685) | -
KAS14: beta-ketoacyl-ACP synthase | Acetyl-ACP + H+ + Malonyl-[acyl-carrier protein] → acyl carrier protein + Acetoacetyl-ACP + CO2 | cytosol | 2.3.1.41 | MQU_RS10195 and MQU_RS10190 | -
3OAR40: 3-oxoacyl-[acyl-carrier-protein] reductase (n-C4:0) | Acetoacetyl-ACP + H+ + NADPH ⇌ (3R)-3-Hydroxyacyl-[acyl-carrier protein] + NADP+ | cytosol | 1.1.1.100 | MQU_RS11405 | -
3HAD40: 3-hydroxyacyl-[acyl-carrier-protein] dehydratase (n-C4:0) | (3R)-3-Hydroxyacyl-[acyl-carrier protein] → But-2-enoyl-[acyl-carrier protein] + H2O | cytosol | 4.2.1.59 | - | -
EAR40x: enoyl-[acyl-carrier-protein] reductase (NADH) (n-C4:0) | But-2-enoyl-[acyl-carrier protein] + H+ + NADH → Butyryl-ACP (n-C4:0ACP) + NAD+ | cytosol | 1.3.1.9 | MQU_RS10325 | -
3OAS60: 3-oxoacyl-[acyl-carrier-protein] synthase (n-C6:0) | Butyryl-ACP (n-C4:0ACP) + H+ + Malonyl-[acyl-carrier protein] → 3-Oxohexanoyl-[acyl-carrier protein] + acyl carrier protein + CO2 | cytosol | 2.3.1.41 | MQU_RS10190 and MQU_RS10195 | -
3OAR60: 3-oxoacyl-[acyl-carrier-protein] reductase (n-C6:0) | 3-Oxohexanoyl-[acyl-carrier protein] + H+ + NADPH ⇌ (R)-3-Hydroxyhexanoyl-[acyl-carrier protein] + NADP+ | cytosol | 1.1.1.100 | MQU_RS11405 | -
3HAD60: 3-hydroxyacyl-[acyl-carrier-protein] dehydratase (n-C6:0) | (R)-3-Hydroxyhexanoyl-[acyl-carrier protein] → H2O + trans-Hex-2-enoyl-[acyl-carrier protein] | cytosol | 4.2.1.59 | - | -
EAR60x: enoyl-[acyl-carrier-protein] reductase (NADH) (n-C6:0) | H+ + NADH + trans-Hex-2-enoyl-[acyl-carrier protein] → Hexanoyl-ACP (n-C6:0ACP) + NAD+ | cytosol | 1.3.1.9 | MQU_RS10325 | -
3OAS80: 3-oxoacyl-[acyl-carrier-protein] synthase (n-C8:0) | H+ + Hexanoyl-ACP (n-C6:0ACP) + Malonyl-[acyl-carrier protein] → 3-Oxooctanoyl-[acyl-carrier protein] + acyl carrier protein + CO2 | cytosol | 2.3.1.41 | MQU_RS10195 and MQU_RS10190 | -
3OAR80: 3-oxoacyl-[acyl-carrier-protein] reductase (n-C8:0) | 3-Oxooctanoyl-[acyl-carrier protein] + H+ + NADPH ⇌ (R)-3-Hydroxyoctanoyl-[acyl-carrier protein] + NADP+ | cytosol | 1.1.1.100 | MQU_RS11405 | -
3HAD80: 3-hydroxyacyl-[acyl-carrier-protein] dehydratase (n-C8:0) | (R)-3-Hydroxyoctanoyl-[acyl-carrier protein] → H2O + trans-Oct-2-enoyl-[acyl-carrier protein] | cytosol | 4.2.1.59 | - | -
EAR80x: enoyl-[acyl-carrier-protein] reductase (NADH) (n-C8:0) | H+ + NADH + trans-Oct-2-enoyl-[acyl-carrier protein] → NAD+ + Octanoyl-ACP (n-C8:0ACP) | cytosol | 1.3.1.9 | MQU_RS10325 | -
3OAS100: 3-oxoacyl-[acyl-carrier-protein] synthase (n-C10:0) | H+ + Malonyl-[acyl-carrier protein] + Octanoyl-ACP (n-C8:0ACP) → 3-Oxodecanoyl-[acyl-carrier protein] + acyl carrier protein + CO2 | cytosol | 2.3.1.41 | MQU_RS10190 and MQU_RS10195 | -
3OAR100: 3-oxoacyl-[acyl-carrier-protein] reductase (n-C10:0) | 3-Oxodecanoyl-[acyl-carrier protein] + H+ + NADPH ⇌ (R)-3-Hydroxydecanoyl-[acyl-carrier protein] + NADP+ | cytosol | 1.1.1.100 | MQU_RS11405 | -
3HAD100: 3-hydroxyacyl-[acyl-carrier-protein] dehydratase (n-C10:0) | (R)-3-Hydroxydecanoyl-[acyl-carrier protein] → H2O + trans-Dec-2-enoyl-[acyl-carrier protein] | cytosol | 4.2.1.59 | - | -
EAR100x: enoyl-[acyl-carrier-protein] reductase (NADH) (n-C10:0) | H+ + NADH + trans-Dec-2-enoyl-[acyl-carrier protein] → Decanoyl-ACP (n-C10:0ACP) + NAD+ | cytosol | 1.3.1.9 | MQU_RS10325 | -
3OAS120: 3-oxoacyl-[acyl-carrier-protein] synthase (n-C12:0) | Decanoyl-ACP (n-C10:0ACP) + H+ + Malonyl-[acyl-carrier protein] → 3-Oxododecanoyl-[acyl-carrier protein] + acyl carrier protein + CO2 | cytosol | 2.3.1.41 | MQU_RS10195 and MQU_RS10190 | -
3OAR120: 3-oxoacyl-[acyl-carrier-protein] reductase (n-C12:0) | 3-Oxododecanoyl-[acyl-carrier protein] + H+ + NADPH ⇌ (R)-3-Hydroxydodecanoyl-[acyl-carrier protein] + NADP+ | cytosol | 1.1.1.100 | MQU_RS11405 | -
3HAD120: 3-hydroxyacyl-[acyl-carrier-protein] dehydratase (n-C12:0) | (R)-3-Hydroxydodecanoyl-[acyl-carrier protein] → H2O + trans-Dodec-2-enoyl-[acyl-carrier protein] | cytosol | 4.2.1.59 | - | -
EAR120x: enoyl-[acyl-carrier-protein] reductase (NADH) (n-C12:0) | H+ + NADH + trans-Dodec-2-enoyl-[acyl-carrier protein] → Dodecanoyl-ACP (n-C12:0ACP) + NAD+ | cytosol | 1.3.1.9 | MQU_RS10325 | -
3OAS140: 3-oxoacyl-[acyl-carrier-protein] synthase (n-C14:0) | Dodecanoyl-ACP (n-C12:0ACP) + H+ + Malonyl-[acyl-carrier protein] → 3-Oxotetradecanoyl-[acyl-carrier protein] + acyl carrier protein + CO2 | cytosol | 2.3.1.41 | MQU_RS10190 and MQU_RS10195 | -
3OAR140: 3-oxoacyl-[acyl-carrier-protein] reductase (n-C14:0) | 3-Oxotetradecanoyl-[acyl-carrier protein] + H+ + NADPH ⇌ (R)-3-Hydroxytetradecanoyl-[acyl-carrier protein] + NADP+ | cytosol | 1.1.1.100 | MQU_RS11405 | -
3HAD140: 3-hydroxyacyl-[acyl-carrier-protein] dehydratase (n-C14:0) | (R)-3-Hydroxytetradecanoyl-[acyl-carrier protein] → H2O + trans-Tetradec-2-enoyl-[acyl-carrier protein] | cytosol | 4.2.1.59 | - | -
EAR140x: enoyl-[acyl-carrier-protein] reductase (NADH) (n-C14:0) | H+ + NADH + trans-Tetradec-2-enoyl-[acyl-carrier protein] → Myristoyl-ACP (n-C14:0ACP) + NAD+ | cytosol | 1.3.1.9 | MQU_RS10325 | -
3OAS160: 3-oxoacyl-[acyl-carrier-protein] synthase (n-C16:0) | H+ + Malonyl-[acyl-carrier protein] + Myristoyl-ACP (n-C14:0ACP) → 3-Oxohexadecanoyl-[acyl-carrier protein] + acyl carrier protein + CO2 | cytosol | 2.3.1.41 | MQU_RS10195 and MQU_RS10190 | -
3OAR160: 3-oxoacyl-[acyl-carrier-protein] reductase (n-C16:0) | 3-Oxohexadecanoyl-[acyl-carrier protein] + H+ + NADPH ⇌ R-3-hydroxypalmitoyl-[acyl-carrier protein] + NADP+ | cytosol | 1.1.1.100 | MQU_RS11405 | -
3HAD160: 3-hydroxyacyl-[acyl-carrier-protein] dehydratase (n-C16:0) | R-3-hydroxypalmitoyl-[acyl-carrier protein] → H2O + trans-Hexadec-2-enoyl-[acyl-carrier protein] | cytosol | 4.2.1.59 | - | -
EAR160x: enoyl-[acyl-carrier-protein] reductase (NADH) (n-C16:0) | H+ + NADH + trans-Hexadec-2-enoyl-[acyl-carrier protein] → NAD+ + Palmitoyl-ACP (n-C16:0ACP) | cytosol | 1.3.1.9 | MQU_RS10325 | -
3OAS180: 3-oxoacyl-[acyl-carrier-protein] synthase (n-C18:0) | H+ + Malonyl-[acyl-carrier protein] + Palmitoyl-ACP (n-C16:0ACP) → 3-Oxooctadecanoyl-[acyl-carrier protein] + acyl carrier protein + CO2 | cytosol | 2.3.1.41 | MQU_RS10190 and MQU_RS10195 | -
3OAR180: 3-oxoacyl-[acyl-carrier-protein] reductase (n-C18:0) | 3-Oxooctadecanoyl-[acyl-carrier protein] + H+ + NADPH ⇌ (R)-3-Hydroxyoctadecanoyl-[acyl-carrier protein] + NADP+ | cytosol | 1.1.1.100 | MQU_RS11405 | -
3HAD180: 3-hydroxyacyl-[acyl-carrier-protein] dehydratase (n-C18:0) | (R)-3-Hydroxyoctadecanoyl-[acyl-carrier protein] → H2O + trans-octadec-2-enoyl-[acyl-carrier protein] | cytosol | 4.2.1.59 | - | -
EAR180x: enoyl-[acyl-carrier-protein] reductase (NADH) (n-C18:0) | H+ + NADH + trans-octadec-2-enoyl-[acyl-carrier protein] → NAD+ + Octadecanoyl-ACP (n-C18:0ACP) | cytosol | 1.3.1.9 | MQU_RS10325 | -

Genes: MQU_RS11405, MQU_RS10190, MQU_RS10195, MQU_RS06410, MQU_RS16650, MQU_RS10325, MQU_RS06685, MQU_RS06430, MQU_RS08310, MQU_RS06695, MQU_RS16955